Fusobacterium nucleatum subsp. nucleatum ATCC 25586 SEED model (ModelSEED/ProjectNotebooks): Methylglyoxal Metabolism
Organism: Fusobacterium nucleatum subsp. nucleatum ATCC 25586
3 reactions and 3 genes.

- (R)-S-Lactoylglutathione <-> GSH + 2-Oxopropanal in the cytosol. (R)-S-Lactoylglutathione methylglyoxal-lyase (isomerizing) (EC 4.4.1.5), encoded by peg.939.
- H2O + NAD + L-Lactaldehyde <-> NADH + 2 H+ + L-Lactate in the cytosol. (S)-lactaldehyde:NAD+ oxidoreductase (EC 1.2.1.22), encoded by peg.1030.
- H2O + (R)-S-Lactoylglutathione -> GSH + H+ + D-Lactate in the cytosol. S-(2-Hydroxyacyl)glutathione hydrolase (EC 3.1.2.6), encoded by peg.1738.